C5-Branched dibasic acid metabolism - Enterobacter roggenkampii 35734
KEGG pathway ecls00660
Organism: Enterobacter roggenkampii 35734 (Prokaryotes > Bacteria > Enterobacteria > Enterobacter)
The steps and any description are KEGG's general ones. This genome's genes are matched to them by orthology.
Only part of this genome's gene assignments is listed here.
Class: Metabolism > Carbohydrate metabolism

Reactions:
  (R)-2-Methylmalate <=> 2-Methylmaleate. (R)-2-Methylmalate <=> 2-Methylmaleate + H2O (R03896, EC 4.2.1.35). Catalysed by 3-isopropylmalate/(R)-2-methylmalate dehydratase small subunit: leuD (LI67_004560).
  2-Methylmaleate <=> D-erythro-3-Methylmalate. 2-Methylmaleate + H2O <=> D-erythro-3-Methylmalate (R03898, EC 4.2.1.35). Catalysed by 3-isopropylmalate/(R)-2-methylmalate dehydratase small subunit: leuD.
  Pyruvate => (S)-2-Acetolactate. (S)-2-Acetolactate + CO2 <=> 2 Pyruvate (R00226, EC 2.2.1.6). Catalysed by acetolactate synthase I/II/III large subunit: LI67_001055, LI67_004585, LI67_006600, LI67_023625; acetolactate synthase I/III small subunit: LI67_001060, ilvH (LI67_004590); acetolactate synthase II small subunit: ilvM (LI67_023620).
  Itaconate <=> Itaconyl-CoA. ATP + Itaconate + CoA <=> ADP + Orthophosphate + Itaconyl-CoA (R02404, EC 6.2.1.5). Catalysed by succinyl-CoA synthetase alpha subunit: LI67_007315; succinyl-CoA synthetase beta subunit: sucC (LI67_007310).
